Exopolysaccharide biosynthesis - Bacillus pumilus SH-B9
KEGG pathway bpus00543
Organism: Bacillus pumilus SH-B9 (Prokaryotes > Bacteria > Bacilli > Bacillus)
Derived from the reference map by orthology, which does not show that the pathway is active here.
Class: Metabolism > Glycan biosynthesis and metabolism

Extracellular polysaccharides or exopolysaccharides (EPS) are diverse macromolecules synthesized by microorganisms and secreted into the surrounding environment. Major parts of biofilms for bacterial communities are formed by exopolysaccharides, such as colonic acid, alginate, Psl polysaccharide, poly-N-acetyl-glucosamine and vibrio polysaccharide. Other examples of EPSs include amylovoran and stewartan in plant-pathogenic bacteria, as well as industrially used xanthan.

Genes:
* UP12_16620: glycosyl transferase [K02851; EC 2.7.8.33, 2.7.8.35]
* UP12_00615: serine acetyltransferase [K00640; EC 2.3.1.30]
* UP12_05445: serine acetyltransferase [K00640; EC 2.3.1.30]
